A KEGG organism pathway
Organism: Etheostoma spectabile (orangethroat darter) (Eukaryotes > Animals > Fishes > other Teleostei) (part 5 of 13)
The steps and any description are KEGG's general ones. This genome's genes are matched to them by orthology.

Reaction sequence 72:
2. gamma-L-Glutamyl-L-cysteine <=> Glutathione. ATP + gamma-L-Glutamyl-L-cysteine + Glycine <=> ADP + Orthophosphate + Glutathione (R00497, EC 6.3.2.3). Catalysed by glutathione synthase: gss (116691885).

Reaction sequence 73:
1. 7-Dehydrocholesterol <=> Vitamin D3. 7-Dehydrocholesterol + hn <=> Vitamin D3 (R03311). Non-enzymatic.
2. Vitamin D3 <=> Calcidiol. Calcidiol + [Oxidized NADPH---hemoprotein reductase] + H2O <=> Vitamin D3 + [Reduced NADPH---hemoprotein reductase] + Oxygen (R03611, EC 1.14.14.24). Catalysed by vitamin D 25-hydroxylase: cyp2r1 (116693663).
3. Calcidiol <=> Calcitriol. Calcidiol + 2 Reduced adrenal ferredoxin + 2 H+ + Oxygen <=> Calcitriol + Oxidized adrenal ferredoxin + H2O (R03610, EC 1.14.15.18). Catalysed by calcidiol 1-monooxygenase (25-hydroxyvitamin D3 1alpha-hydroxylase): 116679836, 116687227.

Reaction sequence 74:
1. Sphingosine <=> Sphingosine 1-phosphate. Sphingosine + ATP <=> Sphingosine 1-phosphate + ADP (R01926, EC 2.7.1.91). Catalysed by sphingosine kinase: sphk2 (116691510), 116702787, sphk1 (116705625).
2. Sphingosine 1-phosphate <=> Ethanolamine phosphate. Sphingosine 1-phosphate <=> Ethanolamine phosphate + Hexadecenal (R06516, EC 4.1.2.27). Catalysed by sphinganine-1-phosphate aldolase: sgpl1 (116683579).

Reaction sequence 75:
1. Lactosylceramide <=> Lc3Cer. UDP-N-acetyl-D-glucosamine + Lactosylceramide <=> UDP + Lc3Cer (R05971, EC 2.4.1.206). Catalysed by beta-1,3-N-acetylglucosaminyltransferase 5: b3gnt5b (116699203).
2. Lc3Cer <=> Lc4Cer. UDP-D-galactose + Lc3Cer <=> UDP + Lc4Cer (R06006, EC 2.4.1.86). Catalysed by beta-1,3-galactosyltransferase 1: 116673841, b3galt1b (116697964); beta-1,3-galactosyltransferase 2: 116685973, 116685975, b3galt8 (116689276), b3galt2 (116696261), 116697520, 116699704.

Reaction sequence 76:
1. Starch <=> D-Glucose 1-phosphate. Starch + Orthophosphate <=> Amylose + D-Glucose 1-phosphate (R02111, EC 2.4.1.1). Catalysed by glycogen phosphorylase: pygl (116669709), 116700659, pygmb (116707425); glycogen debranching enzyme: 116671907, 116699345.
2. D-Glucose 1-phosphate <=> D-Glucose 6-phosphate (R08639, EC 5.4.2.2). Catalysed by phosphoglucomutase: 116676237, pgm1, 116699326.

Reaction sequence 77:
1. GDP-mannose <=> GDP-4-dehydro-6-deoxy-D-mannose. GDP-mannose <=> GDP-4-dehydro-6-deoxy-D-mannose + H2O (R00888, EC 4.2.1.47). Catalysed by GDPmannose 4,6-dehydratase: gmds (116695565).
2. GDP-4-dehydro-6-deoxy-D-mannose <=> GDP-L-fucose. GDP-L-fucose + NADP+ <=> GDP-4-dehydro-6-deoxy-D-mannose + NADPH + H+ (R05692, EC 1.1.1.271). Catalysed by GDP-L-fucose synthase: tsta3 (116695573), 116703368.

Reaction sequence 78 (genes listed for only part of it):
1. Cholesterol <=> 7alpha-Hydroxycholesterol. Cholesterol + Oxygen + [Reduced NADPH---hemoprotein reductase] <=> 7alpha-Hydroxycholesterol + [Oxidized NADPH---hemoprotein reductase] + H2O (R01463, EC 1.14.14.23). Catalysed by cholesterol 7alpha-monooxygenase: cyp7a1 (116699647).
2. 7alpha-Hydroxycholesterol <=> 7alpha-Hydroxycholest-4-en-3-one. 7alpha-Hydroxycholesterol + NAD+ <=> 7alpha-Hydroxycholest-4-en-3-one + NADH + H+ (R04263, EC 1.1.1.181). Catalysed by cholest-5-ene-3beta,7alpha-diol 3beta-dehydrogenase: hsd3b7 (116703215).
3. 7alpha-Hydroxycholest-4-en-3-one <=> 4-Cholesten-7alpha,12alpha-diol-3-one. 7alpha-Hydroxycholest-4-en-3-one + [Reduced NADPH---hemoprotein reductase] + Oxygen <=> 4-Cholesten-7alpha,12alpha-diol-3-one + [Oxidized NADPH---hemoprotein reductase] + H2O (R04826, EC 1.14.14.139). Catalysed by sterol 12-alpha-hydroxylase: 116699759.
4. 4-Cholesten-7alpha,12alpha-diol-3-one <=> 7alpha,12alpha-Dihydroxy-5beta-cholestan-3-one. 7alpha,12alpha-Dihydroxy-5beta-cholestan-3-one + NADP+ <=> 4-Cholesten-7alpha,12alpha-diol-3-one + NADPH + H+ (R04823, EC 1.3.1.3). Catalysed by 3-oxo-5-beta-steroid 4-dehydrogenase: 116673051, 116676518, 116694088.
5. 7alpha,12alpha-Dihydroxy-5beta-cholestan-3-one <=> 3alpha,7alpha,12alpha-Trihydroxy-5beta-cholestane. Reaction R04824 or R04825. No gene is listed for this step.
6. 3alpha,7alpha,12alpha-Trihydroxy-5beta-cholestane <=> 3alpha,7alpha,12alpha,26-Tetrahydroxy-5beta-cholestane. 3alpha,7alpha,12alpha-Trihydroxy-5beta-cholestane + Oxygen + 2 H+ + 2 Reduced adrenal ferredoxin <=> 3alpha,7alpha,12alpha,26-Tetrahydroxy-5beta-cholestane + H2O + 2 Oxidized adrenal ferredoxin (R04807, EC 1.14.15.15). Catalysed by cholestanetriol 26-monooxygenase: cyp27a2 (116673863), cyp27a3 (116697553).
7. 3alpha,7alpha,12alpha,26-Tetrahydroxy-5beta-cholestane <=> 3alpha,7alpha,12alpha-Trihydroxy-5beta-cholestan-26-al (R08759, EC 1.14.15.15). Catalysed by cholestanetriol 26-monooxygenase: cyp27a2, cyp27a3.
8. 3alpha,7alpha,12alpha-Trihydroxy-5beta-cholestan-26-al <=> 3alpha,7alpha,12alpha-Trihydroxy-5beta-cholestanoate. 3alpha,7alpha,12alpha-Trihydroxy-5beta-cholestan-26-al + Oxygen + 2 H+ + 2 Reduced adrenal ferredoxin <=> 3alpha,7alpha,12alpha-Trihydroxy-5beta-cholestanoate + H2O + 2 Oxidized adrenal ferredoxin (R08761, EC 1.14.15.15). Catalysed by cholestanetriol 26-monooxygenase: cyp27a2, cyp27a3.
9. 3alpha,7alpha,12alpha-Trihydroxy-5beta-cholestanoate <=> (25R)-3alpha,7alpha,12alpha-Trihydroxy-5beta-cholestan-26-oyl-CoA. Reaction R08733. No gene is listed for this step.
10. (25R)-3alpha,7alpha,12alpha-Trihydroxy-5beta-cholestan-26-oyl-CoA <=> (25S)-3alpha,7alpha,12alpha-Trihydroxy-5beta-cholestan-26-oyl-CoA (R08734, EC 5.1.99.4). Catalysed by alpha-methylacyl-CoA racemase: 116675362, amacr (116704487).
11. (25S)-3alpha,7alpha,12alpha-Trihydroxy-5beta-cholestan-26-oyl-CoA <=> (24E)-3alpha,7alpha,12alpha-Trihydroxy-5beta-cholest-24-enoyl-CoA. Reaction R08735. No gene is listed for this step.
12. (24E)-3alpha,7alpha,12alpha-Trihydroxy-5beta-cholest-24-enoyl-CoA <=> (24R,25R)-3alpha,7alpha,12alpha,24-Tetrahydroxy-5beta-cholestanoyl-CoA. (24R,25R)-3alpha,7alpha,12alpha,24-Tetrahydroxy-5beta-cholestanoyl-CoA <=> (24E)-3alpha,7alpha,12alpha-Trihydroxy-5beta-cholest-24-enoyl-CoA + H2O (R04813, EC 4.2.1.107). Catalysed by (3R)-3-hydroxyacyl-CoA dehydrogenase / 3a,7a,12a-trihydroxy-5b-cholest-24-enoyl-CoA hydratase / enoyl-CoA hydratase 2: hsd17b4.
13. (24R,25R)-3alpha,7alpha,12alpha,24-Tetrahydroxy-5beta-cholestanoyl-CoA <=> 3alpha,7alpha,12alpha-Trihydroxy-5beta-24-oxocholestanoyl-CoA. (24R,25R)-3alpha,7alpha,12alpha,24-Tetrahydroxy-5beta-cholestanoyl-CoA + NAD+ <=> 3alpha,7alpha,12alpha-Trihydroxy-5beta-24-oxocholestanoyl-CoA + NADH + H+ (R04812, EC 1.1.1.-). Catalysed by (3R)-3-hydroxyacyl-CoA dehydrogenase / 3a,7a,12a-trihydroxy-5b-cholest-24-enoyl-CoA hydratase / enoyl-CoA hydratase 2: hsd17b4.
14. 3alpha,7alpha,12alpha-Trihydroxy-5beta-24-oxocholestanoyl-CoA <=> Choloyl-CoA. Propanoyl-CoA + Choloyl-CoA <=> CoA + 3alpha,7alpha,12alpha-Trihydroxy-5beta-24-oxocholestanoyl-CoA (R03719, EC 2.3.1.176). Catalysed by sterol carrier protein 2: scp2a.
15. Choloyl-CoA <=> Cholic acid. Choloyl-CoA + H2O <=> Cholic acid + CoA (R07296, EC 3.1.2.27). Catalysed by bile acid-CoA:amino acid N-acyltransferase: 116688512; acyl-CoA thioesterase 8: acot8 (116687352).
16. From the product of step 2: 7alpha-Hydroxycholest-4-en-3-one <=> 7alpha-Hydroxy-5beta-cholestan-3-one. 7alpha-Hydroxy-5beta-cholestan-3-one + NADP+ <=> 7alpha-Hydroxycholest-4-en-3-one + NADPH + H+ (R04817, EC 1.3.1.3). Catalysed by 3-oxo-5-beta-steroid 4-dehydrogenase: 116673051, 116676518, 116694088.
17. 7alpha-Hydroxy-5beta-cholestan-3-one <=> 3alpha,7alpha-Dihydroxy-5beta-cholestane. Reaction R04818 or R04819. No gene is listed for this step.
18. 3alpha,7alpha-Dihydroxy-5beta-cholestane <=> 3alpha,7alpha,26-Trihydroxy-5beta-cholestane. 3alpha,7alpha-Dihydroxy-5beta-cholestane + Oxygen + 2 H+ + 2 Reduced adrenal ferredoxin <=> 3alpha,7alpha,26-Trihydroxy-5beta-cholestane + H2O + 2 Oxidized adrenal ferredoxin (R04806, EC 1.14.15.15). Catalysed by cholestanetriol 26-monooxygenase: cyp27a2, cyp27a3.
19. 3alpha,7alpha,26-Trihydroxy-5beta-cholestane <=> 3alpha,7alpha-Dihydroxy-5beta-cholestan-26-al (R08758, EC 1.14.15.15). Catalysed by cholestanetriol 26-monooxygenase: cyp27a2, cyp27a3.
20. 3alpha,7alpha-Dihydroxy-5beta-cholestan-26-al <=> 3alpha,7alpha-Dihydroxy-5beta-cholestanate. 3alpha,7alpha-Dihydroxy-5beta-cholestan-26-al + Oxygen + 2 H+ + 2 Reduced adrenal ferredoxin <=> 3alpha,7alpha-Dihydroxy-5beta-cholestanate + H2O + 2 Oxidized adrenal ferredoxin (R08760, EC 1.14.15.15). Catalysed by cholestanetriol 26-monooxygenase: cyp27a2, cyp27a3.
21. 3alpha,7alpha-Dihydroxy-5beta-cholestanate <=> (25R)-3alpha,7alpha-Dihydroxy-5beta-cholestanoyl-CoA. Reaction R08738. No gene is listed for this step.
22. (25R)-3alpha,7alpha-Dihydroxy-5beta-cholestanoyl-CoA <=> (25S)-3alpha,7alpha-Dihydroxy-5beta-cholestanoyl-CoA (R08739, EC 5.1.99.4). Catalysed by alpha-methylacyl-CoA racemase: 116675362, amacr.
23. (25S)-3alpha,7alpha-Dihydroxy-5beta-cholestanoyl-CoA <=> (24E)-3alpha,7alpha-Dihydroxy-5beta-cholest-24-enoyl-CoA. Reaction R08740. No gene is listed for this step.
24. (24E)-3alpha,7alpha-Dihydroxy-5beta-cholest-24-enoyl-CoA <=> (24R,25R)-3alpha,7alpha,24-Trihydroxy-5beta-cholestanoyl-CoA. (24E)-3alpha,7alpha-Dihydroxy-5beta-cholest-24-enoyl-CoA + H2O <=> (24R,25R)-3alpha,7alpha,24-Trihydroxy-5beta-cholestanoyl-CoA (R04809, EC 4.2.1.107). Catalysed by (3R)-3-hydroxyacyl-CoA dehydrogenase / 3a,7a,12a-trihydroxy-5b-cholest-24-enoyl-CoA hydratase / enoyl-CoA hydratase 2: hsd17b4.
25. (24R,25R)-3alpha,7alpha,24-Trihydroxy-5beta-cholestanoyl-CoA <=> 3alpha,7alpha-Dihydroxy-5beta-24-oxocholestanoyl-CoA. (24R,25R)-3alpha,7alpha,24-Trihydroxy-5beta-cholestanoyl-CoA + NAD+ <=> 3alpha,7alpha-Dihydroxy-5beta-24-oxocholestanoyl-CoA + NADH + H+ (R04810, EC 1.1.1.-). Catalysed by (3R)-3-hydroxyacyl-CoA dehydrogenase / 3a,7a,12a-trihydroxy-5b-cholest-24-enoyl-CoA hydratase / enoyl-CoA hydratase 2: hsd17b4.
26. 3alpha,7alpha-Dihydroxy-5beta-24-oxocholestanoyl-CoA <=> Chenodeoxycholoyl-CoA. Propanoyl-CoA + Chenodeoxycholoyl-CoA <=> CoA + 3alpha,7alpha-Dihydroxy-5beta-24-oxocholestanoyl-CoA (R04811, EC 2.3.1.176). Catalysed by sterol carrier protein 2: scp2a.
27. Chenodeoxycholoyl-CoA <=> Chenodeoxycholate. Chenodeoxycholate + CoA <=> Chenodeoxycholoyl-CoA + H2O (R03974, EC 3.1.2.27). Catalysed by bile acid-CoA:amino acid N-acyltransferase: 116688512; acyl-CoA thioesterase 8: acot8.

Reaction sequence 79 (genes listed for only part of it):
1. Dolichyl phosphate <=> N-Acetyl-D-glucosaminyldiphosphodolichol. UDP-N-acetyl-alpha-D-glucosamine + Dolichyl phosphate <=> UMP + N-Acetyl-D-glucosaminyldiphosphodolichol (R05969, EC 2.7.8.15). Catalysed by UDP-N-acetylglucosamine--dolichyl-phosphate N-acetylglucosaminephosphotransferase: dpagt1 (116700900).
2. N-Acetyl-D-glucosaminyldiphosphodolichol <=> N,N'-Chitobiosyldiphosphodolichol. UDP-N-acetyl-D-glucosamine + N-Acetyl-D-glucosaminyldiphosphodolichol <=> UDP + N,N'-Chitobiosyldiphosphodolichol (R05970, EC 2.4.1.141). Catalysed by beta-1,4-N-acetylglucosaminyltransferase: 116695271; beta-1,4-N-acetylglucosaminyltransferase: alg14 (116672109).
3. N,N'-Chitobiosyldiphosphodolichol <=> (GlcNAc)2 (Man)1 (PP-Dol)1. GDP-D-mannose + N,N'-Chitobiosyldiphosphodolichol <=> GDP + G00003 (R05972, EC 2.4.1.142). Catalysed by beta-1,4-mannosyltransferase: alg1 (116702967).
4. (GlcNAc)2 (Man)1 (PP-Dol)1 <=> (GlcNAc)2 (Man)2 (PP-Dol)1. GDP-D-mannose + G00003 <=> GDP + G00004 (R05973, EC 2.4.1.132). Catalysed by alpha-1,3/alpha-1,6-mannosyltransferase: alg2 (116690987).
5. (GlcNAc)2 (Man)2 (PP-Dol)1 <=> (GlcNAc)2 (Man)3 (PP-Dol)1. GDP-D-mannose + G00004 <=> GDP + G00005 (R06238, EC 2.4.1.257). Catalysed by alpha-1,3/alpha-1,6-mannosyltransferase: alg2.
6. (GlcNAc)2 (Man)3 (PP-Dol)1 <=> (GlcNAc)2 (Man)4 (PP-Dol)1. G00005 + GDP-D-mannose <=> G10526 + GDP (R06127, EC 2.4.1.131). Catalysed by alpha-1,2-mannosyltransferase: alg11 (116673912).
7. (GlcNAc)2 (Man)4 (PP-Dol)1 <=> (GlcNAc)2 (Man)5 (PP-Dol)1. G10526 + GDP-D-mannose <=> G00006 + GDP (R06128, EC 2.4.1.131). Catalysed by alpha-1,2-mannosyltransferase: alg11.
8. (GlcNAc)2 (Man)5 (PP-Dol)1 <=> (GlcNAc)2 (Man)6 (PP-Dol)1. Dolichyl phosphate D-mannose + G00006 <=> Dolichyl phosphate + G10595 (R06258, EC 2.4.1.258). Catalysed by alpha-1,3-mannosyltransferase: alg3 (116699187).
9. (GlcNAc)2 (Man)6 (PP-Dol)1 <=> (GlcNAc)2 (Man)7 (PP-Dol)1. Dolichyl phosphate D-mannose + G10595 <=> Dolichyl phosphate + G10596 (R06259, EC 2.4.1.259). Catalysed by alpha-1,2-mannosyltransferase: alg9 (116700011).
10. (GlcNAc)2 (Man)7 (PP-Dol)1 <=> (GlcNAc)2 (Man)8 (PP-Dol)1. Dolichyl phosphate D-mannose + G10596 <=> Dolichyl phosphate + G10597 (R06260, EC 2.4.1.260). Catalysed by alpha-1,6-mannosyltransferase: alg12 (116673047).
11. (GlcNAc)2 (Man)8 (PP-Dol)1 <=> (GlcNAc)2 (Man)9 (PP-Dol)1. Dolichyl phosphate D-mannose + G10597 <=> Dolichyl phosphate + G00007 (R06261, EC 2.4.1.261). Catalysed by alpha-1,2-mannosyltransferase: alg9.
12. From the substrate of step 1: Dolichyl phosphate <=> Dolichyl beta-D-glucosyl phosphate. UDP-glucose + Dolichyl phosphate <=> UDP + Dolichyl beta-D-glucosyl phosphate (R01005, EC 2.4.1.117). Catalysed by dolichyl-phosphate beta-glucosyltransferase: alg5 (116701151).
13. Dolichyl beta-D-glucosyl phosphate + (GlcNAc)2 (Man)9 (PP-Dol)1 <=> (Glc)1 (GlcNAc)2 (Man)9 (PP-Dol)1. Dolichyl D-glucosyl phosphate + G00007 <=> Dolichyl phosphate + G10598 (R06262, EC 2.4.1.267). Catalysed by alpha-1,3-glucosyltransferase: alg6 (116695710).
14. (Glc)1 (GlcNAc)2 (Man)9 (PP-Dol)1 <=> (Glc)2 (GlcNAc)2 (Man)9 (PP-Dol)1. Reaction R06263. No gene is listed for this step.
15. (Glc)2 (GlcNAc)2 (Man)9 (PP-Dol)1 <=> (Glc)3 (GlcNAc)2 (Man)9 (PP-Dol)1. Dolichyl D-glucosyl phosphate + G10599 <=> Dolichyl phosphate + G00008 (R06264, EC 2.4.1.256). Catalysed by alpha-1,2-glucosyltransferase: alg10 (116672938).

Reaction sequence 80 (genes listed for only part of it):
1. Dolichyl phosphate D-mannose + [Protein]-L-serine <=> (Man)1 (Ser/Thr)1. Dolichyl phosphate D-mannose + [Protein]-L-serine <=> Dolichyl phosphate + G13027 (R07620, EC 2.4.1.109). Catalysed by dolichyl-phosphate-mannose-protein mannosyltransferase: pomt2 (116669593).
2. (Man)1 (Ser/Thr)1 <=> (GlcNAc)1 (Man)1 (Ser/Thr)1. UDP-N-acetyl-D-glucosamine + G13027 <=> UDP + G13087 (R11407, EC 2.4.1.312). Catalysed by protein O-mannose beta-1,4-N-acetylglucosaminyltransferase: pomgnt2 (116691585).
3. (GlcNAc)1 (Man)1 (Ser/Thr)1 <=> O-mannose core M3. G13087 + UDP-N-acetyl-D-galactosamine <=> O-mannose core M3 + UDP (R12292, EC 2.4.1.313). Catalysed by beta-1,3-N-acetylgalactosaminyltransferase 2: b3galnt2 (116705436).
4. O-mannose core M3 <=> Phospho-core M3. Reaction R12293. No gene is listed for this step.
5. New starting compound: CTP + D-Ribitol 5-phosphate <=> CDP-ribitol. CTP + D-Ribitol 5-phosphate <=> Diphosphate + CDP-ribitol (R02921, EC 2.7.7.40). Catalysed by D-ribitol-5-phosphate cytidylyltransferase: crppa (116691371).
6. CDP-ribitol + Phospho-core M3 <=> (GalNAc)1 (GlcNAc)1 (Man)1 (Rib-ol)1 (P)2 (Ser/Thr)1. Phospho-core M3 + CDP-ribitol <=> G13093 + CMP (R12294, EC 2.7.8.-). Catalysed by fukutin: fktn (116679287).
7. (GalNAc)1 (GlcNAc)1 (Man)1 (Rib-ol)1 (P)2 (Ser/Thr)1 <=> (GalNAc)1 (GlcNAc)1 (Man)1 (Rib-ol)2 (P)3 (Ser/Thr)1. G13093 + CDP-ribitol <=> G13094 + CMP (R12295, EC 2.7.8.-). Catalysed by fukutin-related protein: fkrp (116687021).
8. (GalNAc)1 (GlcNAc)1 (Man)1 (Rib-ol)2 (P)3 (Ser/Thr)1 <=> (GalNAc)1 (GlcNAc)1 (Man)1 (Rib-ol)2 (Xyl)1 (P)3 (Ser/Thr)1. UDP-D-xylose + G13094 <=> UDP + G13095 (R12244, EC 2.4.2.61). Catalysed by alpha-dystroglycan beta1,4-xylosyltransferase: rxylt1 (116694819).
9. (GalNAc)1 (GlcNAc)1 (Man)1 (Rib-ol)2 (Xyl)1 (P)3 (Ser/Thr)1 <=> (GalNAc)1 (GlcA)1 (GlcNAc)1 (Man)1 (Rib-ol)2 (Xyl)1 (P)3 (Ser/Thr)1. G13095 + UDP-D-glucuronate <=> G13096 + UDP (R12296, EC 2.4.1.-). Catalysed by beta-1,4-glucuronyltransferase 1: b4gat1 (116707261).
10. (GalNAc)1 (GlcA)1 (GlcNAc)1 (Man)1 (Rib-ol)2 (Xyl)1 (P)3 (Ser/Thr)1 <=> (GalNAc)1 (GlcA)1 (GlcNAc)1 (Man)1 (Rib-ol)2 (Xyl)2 (P)3 (Ser/Thr)1. G13096 + UDP-D-xylose <=> G13097 + UDP (R12297, EC 2.4.2.-). Catalysed by glycosyltransferase-like protein LARGE: large1 (116672904).
11. (GalNAc)1 (GlcA)1 (GlcNAc)1 (Man)1 (Rib-ol)2 (Xyl)2 (P)3 (Ser/Thr)1 <=> (GalNAc)1 (GlcA)2 (GlcNAc)1 (Man)1 (Rib-ol)2 (Xyl)2 (P)3 (Ser/Thr)1. G13097 + UDP-D-glucuronate <=> G13098 + UDP (R12298, EC 2.4.1.-). Catalysed by glycosyltransferase-like protein LARGE: large1.

Reaction sequence 81 (genes listed for only part of it):
1. D-Ribulose 1,5-bisphosphate <=> 2-Phosphoglycolate + 3-Phospho-D-glycerate. Reaction R03140. No gene is listed for this step.
2. 2-Phosphoglycolate <=> Glycolate. 2-Phosphoglycolate + H2O <=> Glycolate + Orthophosphate (R01334, EC 3.1.3.18). Catalysed by phosphoglycolate phosphatase: pgp (116671353).
3. Glycolate + Oxygen <=> Glyoxylate + Hydrogen peroxide (R00475, EC 1.1.3.15). Catalysed by (S)-2-hydroxy-acid oxidase: hao2 (116698255).
4. Hydrogen peroxide => Oxygen. 2 Hydrogen peroxide <=> Oxygen + 2 H2O (R00009, EC 1.11.1.6). Catalysed by catalase: cat (116694030).
5. From the product of step 3: Glyoxylate + L-Glutamate <=> 2-Oxoglutarate + Glycine. Glycine + 2-Oxoglutarate <=> Glyoxylate + L-Glutamate (R00372, EC 2.6.1.44). Catalysed by alanine-glyoxylate transaminase / (R)-3-amino-2-methylpropionate-pyruvate transaminase: agxt2 (116704419); alanine-glyoxylate transaminase / serine-glyoxylate transaminase / serine-pyruvate transaminase: agxta (116695054), agxtb (116698634).
Alternative to step 5: Glyoxylate <=> Glycine. L-Alanine + Glyoxylate <=> Pyruvate + Glycine (R00369, EC 2.6.1.44). Catalysed by alanine-glyoxylate transaminase / (R)-3-amino-2-methylpropionate-pyruvate transaminase: agxt2; alanine-glyoxylate transaminase / serine-glyoxylate transaminase / serine-pyruvate transaminase: agxta, agxtb.
6. Glycine <=> L-Serine. Reaction R00945 (shmt2, shmt1), as in step 1 of reaction sequence 31.
7. L-Serine + Glyoxylate <=> Hydroxypyruvate + Glycine (R00588, EC 2.6.1.45). Catalysed by alanine-glyoxylate transaminase / serine-glyoxylate transaminase / serine-pyruvate transaminase: agxta, agxtb.
8. Hydroxypyruvate <=> D-Glycerate. D-Glycerate + NAD+ <=> Hydroxypyruvate + NADH + H+ (R01388, EC 1.1.1.81). Catalysed by glyoxylate/hydroxypyruvate reductase: grhprb (116669998), grhpra (116697101). Alternatively: D-Glycerate + NADP+ <=> Hydroxypyruvate + NADPH + H+ (R01392, EC 1.1.1.79, 1.1.1.81). Catalysed by glyoxylate/hydroxypyruvate reductase: grhprb, grhpra.
9. D-Glycerate <=> 3-Phospho-D-glycerate. Reaction R01514. No gene is listed for this step.
10. From the product of step 7: Glycine <=> Ammonia. Reaction R01221 (gldc, dld, amt), as in step 4 of reaction sequence 44.

Reaction sequence 82 (genes listed for only part of it):
1. GTP <=> Formamidopyrimidine nucleoside triphosphate. Reaction R00428 (gch2, gch1), as in step 1 of reaction sequence 24.
2. Formamidopyrimidine nucleoside triphosphate <=> 2,5-Diaminopyrimidine nucleoside triphosphate. Reaction R05046 (gch2, gch1), as in step 2 of reaction sequence 24.
3. 2,5-Diaminopyrimidine nucleoside triphosphate <=> 2,5-Diamino-6-(5'-triphosphoryl-3',4'-trihydroxy-2'-oxopentyl)-amino-4-oxopyrimidine. Reaction R05048 (gch2, gch1), as in step 3 of reaction sequence 24.
4. 2,5-Diamino-6-(5'-triphosphoryl-3',4'-trihydroxy-2'-oxopentyl)-amino-4-oxopyrimidine <=> 7,8-Dihydroneopterin 3'-triphosphate. Reaction R04639 (gch2, gch1), as in step 4 of reaction sequence 24.
5. 7,8-Dihydroneopterin 3'-triphosphate <=> Dihydroneopterin phosphate. Reaction R04638. No gene is listed for this step.
6. Dihydroneopterin phosphate <=> 7,8-Dihydroneopterin. Reaction R04621. No gene is listed for this step.
Alternative to steps 5-6: 7,8-Dihydroneopterin 3'-triphosphate <=> 7,8-Dihydroneopterin. 7,8-Dihydroneopterin 3'-triphosphate + 3 H2O <=> 7,8-Dihydroneopterin + 3 Orthophosphate (R04620, EC 3.1.3.1). Catalysed by alkaline phosphatase: alpl (116688072), alpi.1 (116695468), alpi.2 (116695470).
7. 7,8-Dihydroneopterin <=> 6-(Hydroxymethyl)-7,8-dihydropterin. Reaction R03504. No gene is listed for this step.
8. 6-(Hydroxymethyl)-7,8-dihydropterin <=> 6-Hydroxymethyl-7,8-dihydropterin diphosphate. Reaction R03503. No gene is listed for this step.
9. From the product of step 7: 6-(Hydroxymethyl)-7,8-dihydropterin <=> Dihydropteroate. Reaction R03066. No gene is listed for this step.
10. From the product of step 8: 6-Hydroxymethyl-7,8-dihydropterin diphosphate <=> Dihydropteroate. Reaction R03067. No gene is listed for this step.
11. Dihydropteroate <=> Dihydrofolate. ATP + Dihydropteroate + L-Glutamate <=> ADP + Orthophosphate + Dihydrofolate (R02237, EC 6.3.2.17). Catalysed by folylpolyglutamate synthase: fpgs (116704047).
12. Dihydrofolate <=> Tetrahydrofolate. Tetrahydrofolate + NAD+ <=> Dihydrofolate + NADH + H+ (R00936, EC 1.5.1.3). Catalysed by dihydrofolate reductase: dhfr (116692171), zgc:153031 (116694084). Alternatively: Tetrahydrofolate + NADP+ <=> Dihydrofolate + NADPH + H+ (R00939, EC 1.5.1.3). Catalysed by dihydrofolate reductase: dhfr, zgc:153031.

Reaction sequence 83 (genes listed for only part of it):
1. L-Leucine <=> 4-Methyl-2-oxopentanoate. L-Leucine + 2-Oxoglutarate <=> 4-Methyl-2-oxopentanoate + L-Glutamate (R01090, EC 2.6.1.42). Catalysed by branched-chain amino acid aminotransferase: bcat1 (116672949), bcat2 (116703802).
2. 4-Methyl-2-oxopentanoate + Enzyme N6-(lipoyl)lysine => [Dihydrolipoyllysine-residue (2-methylpropanoyl)transferase] S-(3-methylbutanoyl)dihydrolipoyllysine. 4-Methyl-2-oxopentanoate + Thiamin diphosphate <=> 3-Methyl-1-hydroxybutyl-ThPP + CO2 (R07601, EC 1.2.4.4). Catalysed by 2-oxoisovalerate dehydrogenase E1 component subunit alpha: bckdha (116676339); 2-oxoisovalerate dehydrogenase E1 component subunit beta: bckdhb (116691370). Then: 3-Methyl-1-hydroxybutyl-ThPP + Enzyme N6-(lipoyl)lysine <=> [Dihydrolipoyllysine-residue (2-methylpropanoyl)transferase] S-(3-methylbutanoyl)dihydrolipoyllysine + Thiamin diphosphate (R07602, EC 1.2.4.4). Catalysed by 2-oxoisovalerate dehydrogenase E1 component subunit alpha: bckdha; 2-oxoisovalerate dehydrogenase E1 component subunit beta: bckdhb.
3. [Dihydrolipoyllysine-residue (2-methylpropanoyl)transferase] S-(3-methylbutanoyl)dihydrolipoyllysine <=> 3-Methylbutanoyl-CoA + Enzyme N6-(dihydrolipoyl)lysine. Reaction R04097. No gene is listed for this step.
4. Enzyme N6-(dihydrolipoyl)lysine <=> Enzyme N6-(lipoyl)lysine. Reaction R07618 (dld), as in step 6 of reaction sequence 5.
5. From the product of step 3: 3-Methylbutanoyl-CoA <=> 3-Methylcrotonyl-CoA. 3-Methylbutanoyl-CoA + FAD <=> 3-Methylcrotonyl-CoA + FADH2 (R04095, EC 1.3.8.4, 1.3.8.7). Catalysed by acyl-CoA dehydrogenase: acadm; isovaleryl-CoA dehydrogenase: ivd (116670409).
6. 3-Methylcrotonyl-CoA <=> 3-Methylglutaconyl-CoA. ATP + 3-Methylcrotonyl-CoA + HCO3- <=> ADP + Orthophosphate + 3-Methylglutaconyl-CoA (R04138, EC 6.4.1.4). Catalysed by 3-methylcrotonyl-CoA carboxylase alpha subunit: mccc1 (116695795); 3-methylcrotonyl-CoA carboxylase beta subunit: mccc2 (116689023), si:ch211-198n5.11 (116696209).
7. 3-Methylglutaconyl-CoA <=> (S)-3-Hydroxy-3-methylglutaryl-CoA. (S)-3-Hydroxy-3-methylglutaryl-CoA <=> 3-Methylglutaconyl-CoA + H2O (R02085, EC 4.2.1.18). Catalysed by methylglutaconyl-CoA hydratase: auh (116704620).
8. (S)-3-Hydroxy-3-methylglutaryl-CoA <=> Acetoacetate. (S)-3-Hydroxy-3-methylglutaryl-CoA <=> Acetyl-CoA + Acetoacetate (R01360, EC 4.1.3.4). Catalysed by hydroxymethylglutaryl-CoA lyase: hmgcl (116670458), hmgcll1 (116705205).

Reaction sequence 84 (genes listed for only part of it):
1. 1-Phosphatidyl-D-myo-inositol <=> (GlcNAc)1 (Ino-P)1. UDP-N-acetyl-D-glucosamine + 1-Phosphatidyl-D-myo-inositol <=> UDP + G00143 (R05916, EC 2.4.1.198). Catalysed by phosphatidylinositol N-acetylglucosaminyltransferase subunit A: piga (116698392); phosphatidylinositol N-acetylglucosaminyltransferase subunit H: pigh (116705807); phosphatidylinositol N-acetylglucosaminyltransferase subunit C: pigc (116694933); phosphatidylinositol N-acetylglucosaminyltransferase subunit Q: pigq (116702964); phosphatidylinositol N-acetylglucosaminyltransferase subunit P: pigp (116671257); dolichol phosphate-mannose biosynthesis regulatory protein: dpm2 (116704068); phosphatidylinositol N-acetylglucosaminyltransferase subunit Y: pigy (116703564).
2. (GlcNAc)1 (Ino-P)1 <=> (GlcN)1 (Ino-P)1. G00143 + H2O <=> G00144 + Acetate (R05917, EC 3.5.1.89). Catalysed by N-acetylglucosaminylphosphatidylinositol deacetylase: pigl (116700546).
3. (GlcN)1 (Ino-P)1 <=> (GlcN)1 (Ino(acyl)-P)1. Reaction R05918. No gene is listed for this step.
4. (GlcN)1 (Ino(acyl)-P)1 <=> (GlcN)1 (Ino(acyl)-P)1 (Man)1. Dolichyl phosphate D-mannose + G00145 <=> Dolichyl phosphate + G00146 (R05919, EC 2.4.1.-). Catalysed by GPI mannosyltransferase 1 subunit M: pigm (116685836); GPI mannosyltransferase 1 subunit X: pigx (116695647).
5. (GlcN)1 (Ino(acyl)-P)1 (Man)1 <=> (GlcN)1 (Ino(acyl)-P)1 (Man)2. G00146 + Dolichyl phosphate D-mannose <=> G13128 + Dolichyl phosphate (R12350, EC 2.4.1.-). Catalysed by GPI mannosyltransferase 2: pigv (116691591).
6. (GlcN)1 (Ino(acyl)-P)1 (Man)2 <=> (GlcN)1 (Ino(acyl)-P)1 (Man)2 (EtN)1 (P)1. G13128 + Phosphatidylethanolamine <=> G00148 + 1,2-Diacyl-sn-glycerol (R12351, EC 2.7.-.-). Catalysed by GPI ethanolamine phosphate transferase 1: pign (116671986).
7. (GlcN)1 (Ino(acyl)-P)1 (Man)2 (EtN)1 (P)1 <=> (GlcN)1 (Ino(acyl)-P)1 (Man)3 (EtN)1 (P)1. Dolichyl phosphate D-mannose + G00148 <=> Dolichyl phosphate + G00149 (R05922, EC 2.4.1.-). Catalysed by GPI mannosyltransferase 3: pigb (116688195).
8. (GlcN)1 (Ino(acyl)-P)1 (Man)3 (EtN)1 (P)1 <=> (GlcN)1 (Ino(acyl)-P)1 (Man)3 (EtN)2 (P)2. Phosphatidylethanolamine + G00149 <=> 1,2-Diacyl-sn-glycerol + G13044 (R08107, EC 2.7.-.-). Catalysed by GPI ethanolamine phosphate transferase 2/3 subunit F: pigf (116671430); GPI ethanolamine phosphate transferase 3 subunit O: pigo (116704090).
9. (GlcN)1 (Ino(acyl)-P)1 (Man)3 (EtN)2 (P)2 <=> (GlcN)1 (Ino(acyl)-P)1 (Man)3 (EtN)3 (P)3. Phosphatidylethanolamine + G13044 <=> 1,2-Diacyl-sn-glycerol + G13152 (R12702, EC 2.7.-.-). Catalysed by GPI ethanolamine phosphate transferase 2/3 subunit F: pigf; ethanolamine phosphate transferase 2 subunit G: pigg (116685955).

Reaction sequence 85 (genes listed for only part of it):
1. UDP-glucose <=> UDP-glucuronate. UDP-glucose + H2O + 2 NAD+ <=> UDP-glucuronate + 2 NADH + 2 H+ (R00286, EC 1.1.1.22). Catalysed by UDPglucose 6-dehydrogenase: ugdh (116703167).
2. UDP-glucuronate <=> beta-D-Glucuronoside. UDP-glucuronate + ROH <=> UDP + beta-D-Glucuronoside (R01383, EC 2.4.1.17). Catalysed by glucuronosyltransferase: 116669451, 116669452, 116689126, 116689229, 116689398, 116693163, 116694112, 116698050, 116698733, ugt5d1 (116700358).
3. beta-D-Glucuronoside <=> D-Glucuronate. H2O + beta-D-Glucuronoside <=> D-Glucuronate + Alcohol (R01478, EC 3.2.1.31). Catalysed by beta-glucuronidase: gusb; klotho: kl (116700563).
4. D-Glucuronate <=> L-Gulonate. L-Gulonate + NADP+ <=> D-Glucuronate + NADPH + H+ (R01481, EC 1.1.1.2). Catalysed by alcohol dehydrogenase (NADP+): akr1a1a (116689263), akr1a1b (116695932).
5. L-Gulonate <=> 3-Dehydro-L-gulonate. L-Gulonate + NAD+ <=> 3-Dehydro-L-gulonate + NADH + H+ (R02640, EC 1.1.1.45). Catalysed by L-gulonate 3-dehydrogenase: cryl1 (116698185).
6. 3-Dehydro-L-gulonate <=> L-Xylulose. Reaction R01905. No gene is listed for this step.
7. L-Xylulose <=> Xylitol. Xylitol + NADP+ <=> L-Xylulose + NADPH + H+ (R01904, EC 1.1.1.10). Catalysed by L-xylulose reductase: dcxr (116671544), 116704618.
8. Xylitol <=> D-Xylulose. Xylitol + NAD+ <=> D-Xylulose + NADH + H+ (R01896, EC 1.1.1.14). Catalysed by L-iditol 2-dehydrogenase: sord (116680231).
9. D-Xylulose <=> D-Xylulose 5-phosphate. Reaction R01639. No gene is listed for this step.

Reaction sequence 86:
1. L-Glutamine <=> Carbamoyl phosphate. 2 ATP + L-Glutamine + HCO3- + H2O <=> 2 ADP + Orthophosphate + L-Glutamate + Carbamoyl phosphate (R00575, EC 6.3.5.5). Catalysed by carbamoyl-phosphate synthase / aspartate carbamoyltransferase / dihydroorotase: cad (116706285).
2. Carbamoyl phosphate <=> N-Carbamoyl-L-aspartate. Carbamoyl phosphate + L-Aspartate <=> Orthophosphate + N-Carbamoyl-L-aspartate (R01397, EC 2.1.3.2). Catalysed by carbamoyl-phosphate synthase / aspartate carbamoyltransferase / dihydroorotase: cad.
3. N-Carbamoyl-L-aspartate <=> (S)-Dihydroorotate. (S)-Dihydroorotate + H2O <=> N-Carbamoyl-L-aspartate (R01993, EC 3.5.2.3). Catalysed by carbamoyl-phosphate synthase / aspartate carbamoyltransferase / dihydroorotase: cad.
4. (S)-Dihydroorotate <=> Orotate. (S)-Dihydroorotate + Quinone <=> Orotate + Hydroquinone (R01868, EC 1.3.5.2). Catalysed by dihydroorotate dehydrogenase: dhodh (116680462).
5. Orotate + 5-Phospho-alpha-D-ribose 1-diphosphate <=> Orotidine 5'-phosphate. Orotidine 5'-phosphate + Diphosphate <=> Orotate + 5-Phospho-alpha-D-ribose 1-diphosphate (R01870, EC 2.4.2.10). Catalysed by uridine monophosphate synthetase: umps (116697965).
6. Orotidine 5'-phosphate <=> UMP. Orotidine 5'-phosphate <=> UMP + CO2 (R00965, EC 4.1.1.23). Catalysed by uridine monophosphate synthetase: umps.

This pathway is Metabolic pathways - Etheostoma spectabile (orangethroat darter).
KEGG pathway esp01100
